Pathway: Vancomycin resistance - Methanobrevibacter sp. AbM4
KEGG pathway meb01502
Organism: Methanobrevibacter sp. AbM4 (Prokaryotes > Archaea > Methanobacteriota > Methanobrevibacter)
Genes are placed on KEGG's reference pathway by orthology. The organism may not use every step.
Class: Human Diseases > Drug resistance: antimicrobial

[Genes]
Abm4_0982: cell wall biosynthesis protein phospho-N-acetylmuramoyl-pentapeptide-transferase family [K01000; EC 2.7.8.13]
Abm4_0240: cell wall biosynthesis protein UDP-glycosyltransferase family [K02563; EC 2.4.1.227]
